One subsystem of target_model_Cluster02_nrps_t1pks (kaist-sbml/gem), a genome-scale metabolic model of an organism or community that the file does not name: 7 reactions and 9 genes.

1. alpha-D-Glucose aldose-ketose-isomerase
   alpha-D-glucose <-> D-Fructose  (cytoplasm)
   Genes: XNR_RS01905 or XNR_RS01890 or XNR_RS01880 or XNR_RS17365 or XNR_RS01925 or XNR_RS04435

2. protein-N(pi)-phosphohistidine:D-fructose 1-phosphotransferase
   D-Fructose 1-phosphate + a [protein]-L-histidine <-> D-Fructose + Protein N(pi)-phospho-L-histidine  (cytoplasm)
   Genes: XNR_RS01520 and XNR_RS11840

3. protein-N(pi)-phosphohistidine:D-sorbitol 6-phosphotransferase
   Protein N(pi)-phospho-L-histidine + D-Sorbitol <-> D-glucitol 6-phosphate + a [protein]-L-histidine  (cytoplasm)
   Genes: XNR_RS01520 and XNR_RS11840

4. protein-N(pi)-phosphohistidine:L-sorbose 1-phosphotransferase
   Protein N(pi)-phospho-L-histidine + keto-L-sorbose <-> L-sorbose 1-phosphate + a [protein]-L-histidine  (cytoplasm)
   Genes: XNR_RS01520 and XNR_RS11840

5. protein-N(pi)-phosphohistidine:mannitol 1-phosphotransferase
   Protein N(pi)-phospho-L-histidine + D-Mannitol <-> D-mannitol 1-phosphate + a [protein]-L-histidine  (cytoplasm)
   Genes: XNR_RS01520 and XNR_RS11840

6. protein-N(pi)-phosphohistidine:D-mannose 6-phosphotransferase
   D-Mannose + Protein N(pi)-phospho-L-histidine <-> a [protein]-L-histidine + D-Mannose 6-phosphate  (cytoplasm)
   Genes: XNR_RS01520 and XNR_RS11840

7. D-mannose-6-phosphate aldose-ketose-isomerase
   beta-D-fructofuranose 6-phosphate(2-) <-> D-Mannose 6-phosphate  (cytoplasm)
   Genes: XNR_RS09470

Genes: XNR_RS01520, XNR_RS11840, XNR_RS01905, XNR_RS01890, XNR_RS01880, XNR_RS17365, XNR_RS01925, XNR_RS04435, XNR_RS09470

Subsystem: Fructose and mannose metabolism